Citrate cycle (TCA cycle) in Lactobacillus johnsonii DPC 6026
Subsystem of Path2Models BMID000000142634, a genome-scale metabolic model of Lactobacillus johnsonii DPC 6026. It holds 6 reactions and 6 genes.
The model assigns no subsystems; reactions are grouped by the KEGG pathway of their KEGG reaction, so a group may be only a fragment of its pathway. Arrows are two-way because the pipeline did not curate directions.

1. pyruvate:thiamin diphosphate acetaldehydetransferase (decarboxylating) (MNXR59103_i), EC 1.2.4.1, 2.2.1.6, 4.1.1.1
   H(+) + H(+) + pyruvate + Thiamine diphosphate ⇌ CO(2) + 2-Hydroxyethyl-ThPP  (intracellular)
   Genes: LJP_1042c

2. ATP:oxaloacetate carboxy-lyase (transphosphorylating;phosphoenolpyruvate-forming) (MNXR4383_i), EC 4.1.1.49
   CO(2) + ADP + phosphoenolpyruvate ⇌ ATP + oxaloacetate  (intracellular)
   Genes: LJP_0155 or LJP_0907c

3. GTP:oxaloacetate carboxy-lyase (adding GTP;phosphoenolpyruvate-forming) (MNXR55831_i), EC 4.1.1.32
   H(+) + oxaloacetate + GTP ⇌ CO(2) + GDP(2-) + phosphoenolpyruvate  (intracellular)
   Genes: LJP_0155 or LJP_0907c

4. ITP:oxaloacetate carboxy-lyase (adding ITP; phosphoenolpyruvate-forming) (MNXR57656_i), EC 4.1.1.32, 4.1.1.49
   H(+) + CO(2) + phosphoenolpyruvate + IDP ⇌ ITP(3-) + oxaloacetate  (intracellular)
   Genes: LJP_0155 or LJP_0907c

5. Succinate:ubiquinone oxidoreductase (MNXR35686_i), EC 1.3.5.1
   succinate(2-) + Ubiquinone ⇌ Ubiquinol + fumarate(2-)  (intracellular)
   Genes: LJP_0059 or LJP_0836

6. (S)-malate hydro-lyase (fumarate-forming) (MNXR2338_i), EC 4.2.1.2
   H2O + fumarate(2-) ⇌ (S)-malate  (intracellular)
   Genes: LJP_0835